One subsystem of Path2Models BMID000000142772, a genome-scale metabolic model of Pseudomonas stutzeri RCH2: 28 reactions and 66 genes.
The model assigns no subsystems; reactions are grouped by the KEGG pathway of their KEGG reaction, so a group may be only a fragment of its pathway. Arrows are two-way because the pipeline did not curate directions.

reaction | equation | compartment | EC | gene rule | PMID
Succinate:CoA ligase (ADP-forming) | ADP + phosphate + succinyl-CoA(5-) <=> CoA + succinate(2-) + ATP | intracellular | 6.2.1.4, 6.2.1.5 | Psest_2490 or Psest_2491 | -
Succinate:(acceptor) oxidoreductase | H(+) + succinate(2-) + FAD <=> H(+) + FADH2 + fumarate(2-) | intracellular | 1.3.5.1, 1.3.99.1 | Psest_2495 or Psest_2496 or Psest_2497 or Psest_2498 | -
(S)-malate hydro-lyase (fumarate-forming) | H2O + fumarate(2-) <=> (S)-malate | intracellular | 4.2.1.2 | Psest_2682 or Psest_3193 | -
succinyl-CoA:malate CoA-transferase | succinyl-CoA(5-) + (S)-malate <=> (S)-malyl-CoA + succinate(2-) | intracellular | 2.8.3.- | Psest_2490 or Psest_2491 | -
isocitrate hydro-lyase (cis-aconitate-forming) | H2O + cis-aconitate(3-) <=> isocitrate(3-) | intracellular | 4.2.1.3 | Psest_2309 or Psest_2319 or Psest_2521 | -
Isocitrate:NADP+ oxidoreductase (decarboxylating) | CO(2) + 2-oxoglutarate + NADPH <=> NADP(+) + isocitrate(3-) | intracellular | 1.1.1.42 | Psest_2023 or Psest_2024 | -
3-oxopropanoate:NADP+ oxidoreductase (CoA-malonylating) | H(+) + malonyl-CoA(5-) + NADPH <=> CoA + 3-oxopropanoate + NADP(+) | intracellular | 1.2.1.-, 1.2.1.18, 1.2.1.75 | Psest_2436 or Psest_3781 | -
5,10-methylenetetrahydrofolate:NADP+ oxidoreductase | (6R)-5,10-methylenetetrahydrofolate + NADP(+) <=> (6R)-5,10-methenyltetrahydrofolate + NADPH | intracellular | 1.5.1.5 | Psest_2301 | -
5,10-Methenyltetrahydrofolate 5-hydrolase (decyclizing) | H2O + (6R)-5,10-methenyltetrahydrofolate <=> H(+) + 10-formyltetrahydrofolate(2-) | intracellular | 3.5.4.9, 6.3.4.3 | Psest_2301 | -
Formate:tetrahydrofolate ligase (ADP-forming) | ATP + formate + (6S)-5,6,7,8-tetrahydrofolate <=> 10-formyltetrahydrofolate(2-) + ADP + phosphate | intracellular | 3.5.4.9, 6.3.4.3 | Psest_1014 or Psest_1473 or Psest_3137 | -
formate:NADP+ oxidoreductase | formate + NADP(+) <=> CO(2) + NADPH | intracellular | 1.2.1.2, 1.2.1.43 | Psest_2152 or Psest_3905 or Psest_4104 or Psest_4105 or Psest_4106 | -
phosphate:oxaloacetate carboxy-lyase (adding phosphate;phosphoenolpyruvate-forming) | H(+) + oxaloacetate + phosphate <=> CO(2) + H2O + phosphoenolpyruvate | intracellular | 4.1.1.31 | Psest_1557 or Psest_3988 | -
pyruvate:ferredoxin 2-oxidoreductase (CoA-acetylating) | H(+) + CO(2) + reduced ferredoxin + acetyl-CoA(4-) <=> CoA + oxidized ferredoxin + pyruvate | intracellular | 1.2.7.-, 1.2.7.1 | Psest_0447 or Psest_0448 or Psest_1427 or Psest_1429 or Psest_2217 or Psest_2218 or Psest_2219 or Psest_2492 | -
2-oxoglutarate:ferredoxin oxidoreductase (decarboxylating) | 2 H(+) + CO(2) + 2 reduced ferredoxin + succinyl-CoA(5-) <=> CoA + 2 oxidized ferredoxin + 2-oxoglutarate | intracellular | 1.2.7.3 | Psest_2492 or Psest_2493 or Psest_2494 | -
Pyruvate:carbon-dioxide ligase (ADP-forming) | pyruvate + ATP + bicarbonate <=> H(+) + oxaloacetate + ADP + phosphate | intracellular | 6.4.1.1 | Psest_4084 or Psest_4085 or Psest_2979 or Psest_2980 or Psest_2981 | -
acetyl-CoA:oxaloacetate C-acetyltransferase [(pro-S)-carboxymethyl-forming, ADP-phosphorylating] | CoA + citrate + ATP <=> acetyl-CoA(4-) + oxaloacetate + ADP + phosphate | intracellular | 2.3.3.8, 4.1.3.6 | Psest_2499 or Psest_2665 | -
Acetate:CoA ligase (AMP-forming) | diphosphate(3-) + AMP + acetyl-CoA(4-) <=> CoA + acetate + ATP | intracellular | 6.2.1.1 | Psest_2220 or Psest_2657 | -
ATP:acetate phosphotransferase | acetyl phosphate(2-) + ADP <=> acetate + ATP | intracellular | 2.7.2.1, 2.7.2.15 | Psest_3213 | -
Acetyl-CoA:acetyl-CoA C-acetyltransferase | CoA + acetoacetyl-CoA(4-) <=> 2 acetyl-CoA(4-) | intracellular | 2.3.1.16, 2.3.1.9 | Psest_1076 or Psest_1829 or Psest_2446 or Psest_2476 | -
acetyl-CoA:phosphate acetyltransferase | CoA + acetyl phosphate(2-) <=> acetyl-CoA(4-) + phosphate | intracellular | 2.3.1.8 | Psest_3214 | -
Acetyl-CoA:carbon-dioxide ligase (ADP-forming) | H(+) + malonyl-CoA(5-) + ADP + phosphate <=> acetyl-CoA(4-) + ATP + bicarbonate | intracellular | 6.4.1.2 | Psest_1019 or Psest_1020 or Psest_2583 or Psest_2826 | -
ATP:pyruvate,water phosphotransferase | H2O + pyruvate + ATP <=> 2 H(+) + AMP + phosphoenolpyruvate + phosphate | intracellular | 2.7.9.2 | Psest_2316 or Psest_1177 or Psest_3190 | -
citrate hydro-lyase (cis-aconitate-forming) | H2O + cis-aconitate(3-) <=> citrate | intracellular | 4.2.1.3, 4.2.1.4 | Psest_2309 or Psest_2319 or Psest_2521 | -
(S)-3-Hydroxybutanoyl-CoA:NAD+ oxidoreductase | H(+) + NADH(2-) + acetoacetyl-CoA(4-) <=> (S)-3-hydroxybutanoyl-CoA(4-) + NAD(+) | intracellular | 1.1.1.157, 1.1.1.211, 1.1.1.35 | Psest_2654 or Psest_4235 or Psest_3800 | -
(S)-3-Hydroxybutanoyl-CoA hydro-lyase | H2O + crotonoyl-CoA(4-) <=> (S)-3-hydroxybutanoyl-CoA(4-) | intracellular | 4.2.1.-, 4.2.1.116, 4.2.1.17, 4.2.1.55 | Psest_2076 or Psest_2437 or Psest_2654 or Psest_2720 | -
5-methyltetrahydrofolate:NAD+ oxidoreductase | H(+) + NADH(2-) + (6R)-5,10-methylenetetrahydrofolate <=> 5-methyltetrahydrofolate(2-) + NAD(+) | intracellular | 1.5.1.20 | Psest_0313 | -
3-Hydroxypropionyl-CoA hydro-lyase | H2O + acryloyl-CoA(4-) <=> 3-hydroxypropanoyl-CoA(4-) | intracellular | 4.2.1.116, 4.2.1.17 | Psest_2076 or Psest_2437 or Psest_2654 or Psest_2720 | -
(3S)-citramalyl-CoA hydro-lyase (mesaconyl-C4-CoA-forming) | (3S)-citramalyl-CoA(5-) <=> mesaconyl-C4-CoA + H2O | intracellular | - | Psest_2670 | -

Genes: Psest_2220, Psest_2657, Psest_2490, Psest_2491, Psest_2682, Psest_3193, Psest_2309, Psest_2319, Psest_2521, Psest_4084, Psest_4085, Psest_2979, Psest_2980, Psest_2981, Psest_2654, Psest_4235, Psest_3800, Psest_2076, Psest_2437, Psest_2720, Psest_1076, Psest_1829, Psest_2446, Psest_2476, Psest_3214, Psest_3213, Psest_2023, Psest_2024, Psest_1557, Psest_3988, Psest_2316, Psest_1177, Psest_3190, Psest_1019, Psest_1020, Psest_2583, Psest_2826, Psest_2436, Psest_3781, Psest_2495, Psest_2496, Psest_2497, Psest_2498, Psest_0313, Psest_2301, Psest_1014, Psest_1473, Psest_3137, Psest_0447, Psest_0448, Psest_1427, Psest_1429, Psest_2217, Psest_2218, Psest_2219, Psest_2492, Psest_2499, Psest_2665, Psest_2493, Psest_2494, Psest_2152, Psest_3905, Psest_4104, Psest_4105, Psest_4106, Psest_2670

Subsystem: Carbon fixation pathways in prokaryotes